One subsystem of Prokaryote_Universal (emmamglass/reconstructor), a genome-scale metabolic model of an organism or community that the file does not name: 4778 reactions (part 11 of 19).
The model file names no subsystems; reactions are grouped by the subsystem or pathway that their identifiers have in BiGG, VMH, KEGG or MetaCyc, so a group may be only a fragment of its pathway.

2761. Mg2+-Atpase, EC 3.6.3.1
   H2O [extracellular] + ATP [cytosol] + 1,2-dipalmitoyl-phosphatidyl-ethanolamine [extracellular] -> ADP [cytosol] + Phosphate [cytosol] + H+ [cytosol] + 1,2-dipalmitoyl-phosphatidyl-ethanolamine [cytosol]

2762. Mg2+-Atpase, EC 3.6.3.1
   H2O [extracellular] + ATP [cytosol] + phosphatidylglycerolphosphate (1,2-di-stearoyl) [extracellular] -> ADP [cytosol] + Phosphate [cytosol] + H+ [cytosol] + phosphatidylglycerolphosphate (1,2-di-stearoyl) [cytosol]

2763. Mg2+-Atpase, EC 3.6.3.1
   H2O [extracellular] + ATP [cytosol] + 1,2-dipalmitoyl-phosphatidylglycerol-phosphate [extracellular] -> ADP [cytosol] + Phosphate [cytosol] + H+ [cytosol] + 1,2-dipalmitoyl-phosphatidylglycerol-phosphate [cytosol]

2764. Mg2+-Atpase, EC 3.6.3.1
   H2O [extracellular] + ATP [cytosol] + phosphatidylglycerol (dioctadecanoyl, n-C18:0) [extracellular] -> ADP [cytosol] + Phosphate [cytosol] + H+ [cytosol] + phosphatidylglycerol (dioctadecanoyl, n-C18:0) [cytosol]

2765. Mg2+-Atpase, EC 3.6.3.1
   H2O [extracellular] + ATP [cytosol] + 1-(9Z,12Z-octadecadienoyl)-sn-glycero-3-phosphocholine [extracellular] -> ADP [cytosol] + Phosphate [cytosol] + H+ [cytosol] + 1-(9Z,12Z-octadecadienoyl)-sn-glycero-3-phosphocholine [cytosol]

2766. Mg2+-Atpase, EC 3.6.3.1
   H2O [extracellular] + ATP [cytosol] + (2R)-2,3-bis[(9Z)-octadec-9-enoyloxy]propyl 2-(trimethylazaniumyl)ethyl phosphate [extracellular] -> ADP [cytosol] + Phosphate [cytosol] + H+ [cytosol] + (2R)-2,3-bis[(9Z)-octadec-9-enoyloxy]propyl 2-(trimethylazaniumyl)ethyl phosphate [cytosol]

2767. Mg2+-Atpase, EC 3.6.3.1
   H2O [extracellular] + ATP [cytosol] + (2R)-2,3-bis[(9Z,12Z)-octadeca-9,12-dienoyloxy]propyl 2-(trimethylammonio)ethyl phosphate [extracellular] -> ADP [cytosol] + Phosphate [cytosol] + H+ [cytosol] + (2R)-2,3-bis[(9Z,12Z)-octadeca-9,12-dienoyloxy]propyl 2-(trimethylammonio)ethyl phosphate [cytosol]

2768. Mg2+-Atpase, EC 3.6.3.1
   H2O [extracellular] + ATP [cytosol] + (2S)-2,3-dihydroxypropyl (2R)-2-(hexadecanoyloxy)-3-[(9Z)-octadec-9-enoyloxy]propyl phosphate [extracellular] -> ADP [cytosol] + Phosphate [cytosol] + H+ [cytosol] + (2S)-2,3-dihydroxypropyl (2R)-2-(hexadecanoyloxy)-3-[(9Z)-octadec-9-enoyloxy]propyl phosphate [cytosol]

2769. Mg2+-Atpase, EC 3.6.3.1
   H2O [extracellular] + ATP [cytosol] + 1-(9Z-octadecenoyl)-2-(3E-hexadecenoyl)-sn-glycero-3-phospho-(1'-sn-glycerol) [extracellular] -> ADP [cytosol] + Phosphate [cytosol] + H+ [cytosol] + 1-(9Z-octadecenoyl)-2-(3E-hexadecenoyl)-sn-glycero-3-phospho-(1'-sn-glycerol) [cytosol]

2770. Mg2+-Atpase, EC 3.6.3.1
   H2O [extracellular] + ATP [cytosol] + 1-(9Z,12Z-octadecadienoyl)-2-(3E-hexadecenoyl)-sn-glycero-3-phospho-(1'-sn-glycerol) [extracellular] -> ADP [cytosol] + Phosphate [cytosol] + H+ [cytosol] + 1-(9Z,12Z-octadecadienoyl)-2-(3E-hexadecenoyl)-sn-glycero-3-phospho-(1'-sn-glycerol) [cytosol]

2771. Mg2+-Atpase, EC 3.6.3.1
   H2O [extracellular] + ATP [cytosol] + 1-(9Z,12Z,15Z-octadecatrienoyl)-2-(3E-hexadecenoyl)-sn-glycero-3-phospho-(1'-sn-glycerol) [extracellular] -> ADP [cytosol] + Phosphate [cytosol] + H+ [cytosol] + 1-(9Z,12Z,15Z-octadecatrienoyl)-2-(3E-hexadecenoyl)-sn-glycero-3-phospho-(1'-sn-glycerol) [cytosol]

2772. Mg2+-Atpase, EC 3.6.3.1
   H2O [extracellular] + ATP [cytosol] + 1-(9Z,12Z-octadecadienoyl)-2-hexadecanoyl-sn-glycero-3-phospho-(1'-sn-glycerol) [extracellular] -> ADP [cytosol] + Phosphate [cytosol] + H+ [cytosol] + 1-(9Z,12Z-octadecadienoyl)-2-hexadecanoyl-sn-glycero-3-phospho-(1'-sn-glycerol) [cytosol]

2773. Mg2+-Atpase, EC 3.6.3.1
   H2O [extracellular] + ATP [cytosol] + 1-(9Z,12Z,15Z-octadecatrienoyl)-2-hexadecanoyl-sn-glycero-3-phospho-(1'-sn-glycerol) [extracellular] -> ADP [cytosol] + Phosphate [cytosol] + H+ [cytosol] + 1-(9Z,12Z,15Z-octadecatrienoyl)-2-hexadecanoyl-sn-glycero-3-phospho-(1'-sn-glycerol) [cytosol]

2774. Mg2+-Atpase, EC 3.6.3.1
   H2O [extracellular] + ATP [cytosol] + 1-18:2-2-18:1-phosphatidylcholine [extracellular] -> ADP [cytosol] + Phosphate [cytosol] + H+ [cytosol] + 1-18:2-2-18:1-phosphatidylcholine [cytosol]

2775. Mg2+-Atpase, EC 3.6.3.1
   H2O [extracellular] + ATP [cytosol] + 1-18:3-2-18:1-phosphatidylcholine [extracellular] -> ADP [cytosol] + Phosphate [cytosol] + H+ [cytosol] + 1-18:3-2-18:1-phosphatidylcholine [cytosol]

2776. Mg2+-Atpase, EC 3.6.3.1
   H2O [extracellular] + ATP [cytosol] + 1-18:3-2-18:2-phosphatidylcholine [extracellular] -> ADP [cytosol] + Phosphate [cytosol] + H+ [cytosol] + 1-18:3-2-18:2-phosphatidylcholine [cytosol]

2777. Mg2+-Atpase, EC 3.6.3.1
   H2O [extracellular] + ATP [cytosol] + (2R)-2-[(9Z,12Z)-octadeca-9,12-dienoyloxy]-3-[(9Z)-octadec-9-enoyloxy]propyl 2-(trimethylazaniumyl)ethyl phosphate [extracellular] -> ADP [cytosol] + Phosphate [cytosol] + H+ [cytosol] + (2R)-2-[(9Z,12Z)-octadeca-9,12-dienoyloxy]-3-[(9Z)-octadec-9-enoyloxy]propyl 2-(trimethylazaniumyl)ethyl phosphate [cytosol]

2778. Mg2+-Atpase, EC 3.6.3.1
   H2O [extracellular] + ATP [cytosol] + (2R)-2-{[(9Z,12Z,15Z)-octadeca-9,12,15-trienoyl]oxy}-3-{[(9Z)-octadec-9-enoyl]oxy}propyl 2-(trimethylazaniumyl)ethyl phosphate [extracellular] -> ADP [cytosol] + Phosphate [cytosol] + H+ [cytosol] + (2R)-2-{[(9Z,12Z,15Z)-octadeca-9,12,15-trienoyl]oxy}-3-{[(9Z)-octadec-9-enoyl]oxy}propyl 2-(trimethylazaniumyl)ethyl phosphate [cytosol]

2779. Mg2+-Atpase, EC 3.6.3.1
   H2O [extracellular] + ATP [cytosol] + 1-(9Z,12Z-octadecadienoyl)-2-(9Z,12Z,15Z-octadecatrienoyl)-sn-glycero-3-phosphocholine [extracellular] -> ADP [cytosol] + Phosphate [cytosol] + H+ [cytosol] + 1-(9Z,12Z-octadecadienoyl)-2-(9Z,12Z,15Z-octadecatrienoyl)-sn-glycero-3-phosphocholine [cytosol]

2780. Mg2+-Atpase, EC 3.6.3.1
   H2O [extracellular] + ATP [cytosol] + 1-Hexadecanoyl-2-(9Z-octadecenoyl)-sn-glycero-3-phosphocholine [extracellular] -> ADP [cytosol] + Phosphate [cytosol] + H+ [cytosol] + 1-Hexadecanoyl-2-(9Z-octadecenoyl)-sn-glycero-3-phosphocholine [cytosol]

2781. Mg2+-Atpase, EC 3.6.3.1
   H2O [extracellular] + ATP [cytosol] + (2R)-3-(hexadecanoyloxy)-2-[(9Z,12Z)-octadeca-9,12-dienoyloxy]propyl 2-(trimethylammonio)ethyl phosphate [extracellular] -> ADP [cytosol] + Phosphate [cytosol] + H+ [cytosol] + (2R)-3-(hexadecanoyloxy)-2-[(9Z,12Z)-octadeca-9,12-dienoyloxy]propyl 2-(trimethylammonio)ethyl phosphate [cytosol]

2782. Mg2+-Atpase, EC 3.6.3.1
   H2O [extracellular] + ATP [cytosol] + (2R)-3-(hexadecanoyloxy)-2-[(9Z,12Z,15Z)-octadeca-9,12,15-trienoyloxy]propyl 2-(trimethylammonio)ethyl phosphate [extracellular] -> ADP [cytosol] + Phosphate [cytosol] + H+ [cytosol] + (2R)-3-(hexadecanoyloxy)-2-[(9Z,12Z,15Z)-octadeca-9,12,15-trienoyloxy]propyl 2-(trimethylammonio)ethyl phosphate [cytosol]

2783. Mg2+-Atpase, EC 3.6.3.1
   H2O [extracellular] + ATP [cytosol] + (2R)-2,3-bis(hexadecanoyloxy)propyl (2S)-2,3-dihydroxypropyl phosphate [extracellular] -> ADP [cytosol] + Phosphate [cytosol] + H+ [cytosol] + (2R)-2,3-bis(hexadecanoyloxy)propyl (2S)-2,3-dihydroxypropyl phosphate [cytosol]

2784. Mg2+-Atpase, EC 3.6.3.1
   H2O [extracellular] + ATP [cytosol] + 1-16:0-2-trans-16:1-phosphatidylglycerol [extracellular] -> ADP [cytosol] + Phosphate [cytosol] + H+ [cytosol] + 1-16:0-2-trans-16:1-phosphatidylglycerol [cytosol]

2785. Mg2+-Atpase, EC 3.6.3.1
   H2O [extracellular] + ATP [cytosol] + (2S)-2,3-dihydroxypropyl (2R)-2-(hexadecanoyloxy)-3-(octadecanoyloxy)propyl phosphate [extracellular] -> ADP [cytosol] + Phosphate [cytosol] + H+ [cytosol] + (2S)-2,3-dihydroxypropyl (2R)-2-(hexadecanoyloxy)-3-(octadecanoyloxy)propyl phosphate [cytosol]

2786. Mg2+-Atpase, EC 3.6.3.1
   H2O [extracellular] + ATP [cytosol] + 1-18:0-2-trans-16:1-phosphatidylglycerol [extracellular] -> ADP [cytosol] + Phosphate [cytosol] + H+ [cytosol] + 1-18:0-2-trans-16:1-phosphatidylglycerol [cytosol]

2787. Mg2+-Atpase, EC 3.6.3.1
   H2O [extracellular] + ATP [cytosol] + (2R)-3-[(9Z)-octadec-9-enoyloxy]-2-(palmitoyloxy)propyl phosphate [extracellular] -> ADP [cytosol] + Phosphate [cytosol] + H+ [cytosol] + (2R)-3-[(9Z)-octadec-9-enoyloxy]-2-(palmitoyloxy)propyl phosphate [cytosol]

2788. Mg2+-Atpase, EC 3.6.3.1
   H2O [extracellular] + ATP [cytosol] + (2R)-2-[(9Z,12Z)-octadeca-9,12-dienoyloxy]-3-(hexadecanoyloxy)propyl phosphate [extracellular] -> ADP [cytosol] + Phosphate [cytosol] + H+ [cytosol] + (2R)-2-[(9Z,12Z)-octadeca-9,12-dienoyloxy]-3-(hexadecanoyloxy)propyl phosphate [cytosol]

2789. Mg2+-Atpase, EC 3.6.3.1
   H2O [extracellular] + ATP [cytosol] + 1-(9Z,12Z,15Z-octadecatrienoyl)-2-(7Z, 10Z, 13Z-hexadecatrienoyl)-sn-glycero-3-phosphate [extracellular] -> ADP [cytosol] + Phosphate [cytosol] + H+ [cytosol] + 1-(9Z,12Z,15Z-octadecatrienoyl)-2-(7Z, 10Z, 13Z-hexadecatrienoyl)-sn-glycero-3-phosphate [cytosol]

2790. Mg2+-Atpase, EC 3.6.3.1
   H2O [extracellular] + ATP [cytosol] + (2R)-2-[(9Z,12Z)-octadeca-9,12-dienoyloxy]-3-(octadecanoyloxy)propyl phosphate [extracellular] -> ADP [cytosol] + Phosphate [cytosol] + H+ [cytosol] + (2R)-2-[(9Z,12Z)-octadeca-9,12-dienoyloxy]-3-(octadecanoyloxy)propyl phosphate [cytosol]

2791. Mg2+-Atpase, EC 3.6.3.1
   H2O [extracellular] + ATP [cytosol] + (2R)-2,3-bis[(9Z)-octadec-9-enoyloxy]propyl phosphate [extracellular] -> ADP [cytosol] + Phosphate [cytosol] + H+ [cytosol] + (2R)-2,3-bis[(9Z)-octadec-9-enoyloxy]propyl phosphate [cytosol]

2792. Mg2+-Atpase, EC 3.6.3.1
   H2O [extracellular] + ATP [cytosol] + 1-18:0-2-18:3-phosphatidate [extracellular] -> ADP [cytosol] + Phosphate [cytosol] + H+ [cytosol] + 1-18:0-2-18:3-phosphatidate [cytosol]

2793. Mg2+-Atpase, EC 3.6.3.1
   H2O [extracellular] + ATP [cytosol] + (2R)-2-[(9Z,12Z)-octadeca-9,12-dienoyloxy]-3-[(9Z)-octadec-9-enoyloxy]propyl phosphate [extracellular] -> ADP [cytosol] + Phosphate [cytosol] + H+ [cytosol] + (2R)-2-[(9Z,12Z)-octadeca-9,12-dienoyloxy]-3-[(9Z)-octadec-9-enoyloxy]propyl phosphate [cytosol]

2794. Mg2+-Atpase, EC 3.6.3.1
   H2O [extracellular] + ATP [cytosol] + (2Z)-2,3-bis[(9Z,12Z)-octadeca-9,12-dienoyloxy]propyl phosphate [extracellular] -> ADP [cytosol] + Phosphate [cytosol] + H+ [cytosol] + (2Z)-2,3-bis[(9Z,12Z)-octadeca-9,12-dienoyloxy]propyl phosphate [cytosol]

2795. Mg2+-Atpase, EC 3.6.3.1
   H2O [extracellular] + ATP [cytosol] + 1-(9Z-octadecenoyl)-2-(9Z,12Z,15Z-octadecatrienoyl)-sn-glycero-3-phosphate [extracellular] -> ADP [cytosol] + Phosphate [cytosol] + H+ [cytosol] + 1-(9Z-octadecenoyl)-2-(9Z,12Z,15Z-octadecatrienoyl)-sn-glycero-3-phosphate [cytosol]

2796. Mg2+-Atpase, EC 3.6.3.1
   H2O [extracellular] + ATP [cytosol] + 1-(9Z,12Z-octadecadienoyl)-2-(9Z,12Z,15Z-octadecatrienoyl)-sn-glycero-3-phosphate [extracellular] -> ADP [cytosol] + Phosphate [cytosol] + H+ [cytosol] + 1-(9Z,12Z-octadecadienoyl)-2-(9Z,12Z,15Z-octadecatrienoyl)-sn-glycero-3-phosphate [cytosol]

2797. Mg2+-Atpase, EC 3.6.3.1
   H2O [extracellular] + ATP [cytosol] + 1,2-(9Z, 12Z,15Z-octadecatrienoyl)-sn-glycero-3-phosphate [extracellular] -> ADP [cytosol] + Phosphate [cytosol] + H+ [cytosol] + 1,2-(9Z, 12Z,15Z-octadecatrienoyl)-sn-glycero-3-phosphate [cytosol]

2798. Mg2+-Atpase, EC 3.6.3.1
   H2O [extracellular] + ATP [cytosol] + 1-(9Z-hexadecenoyl)-2-(9Z,12Z,15Z-octadecatrienoyl)-sn-glycero-3-phosphocholine [extracellular] -> ADP [cytosol] + Phosphate [cytosol] + H+ [cytosol] + 1-(9Z-hexadecenoyl)-2-(9Z,12Z,15Z-octadecatrienoyl)-sn-glycero-3-phosphocholine [cytosol]

2799. Mg2+-Atpase, EC 3.6.3.1
   H2O [extracellular] + ATP [cytosol] + (2R)-3-(octadecanoyloxy)-2-[(9Z)-octadec-9-enoyloxy]propyl 2-(trimethylammonio)ethyl phosphate [extracellular] -> ADP [cytosol] + Phosphate [cytosol] + H+ [cytosol] + (2R)-3-(octadecanoyloxy)-2-[(9Z)-octadec-9-enoyloxy]propyl 2-(trimethylammonio)ethyl phosphate [cytosol]

2800. Mg2+-Atpase, EC 3.6.3.1
   H2O [extracellular] + ATP [cytosol] + (2R)-2-[(9Z,12Z)-octadeca-9,12-dienoyloxy]-3-(octadecanoyloxy)propyl 2-(trimethylammonio)ethyl phosphate [extracellular] -> ADP [cytosol] + Phosphate [cytosol] + H+ [cytosol] + (2R)-2-[(9Z,12Z)-octadeca-9,12-dienoyloxy]-3-(octadecanoyloxy)propyl 2-(trimethylammonio)ethyl phosphate [cytosol]

2801. Mg2+-Atpase, EC 3.6.3.1
   H2O [extracellular] + ATP [cytosol] + 1-18:0-2-18:3-phosphatidylcholine [extracellular] -> ADP [cytosol] + Phosphate [cytosol] + H+ [cytosol] + 1-18:0-2-18:3-phosphatidylcholine [cytosol]

2802. Mg2+-Atpase, EC 3.6.3.1
   H2O [extracellular] + ATP [cytosol] + 1-Hexadecanoyl-2-(9Z-octadecenoyl)-sn-glycero-3-phosphoethanolamine [extracellular] -> ADP [cytosol] + Phosphate [cytosol] + H+ [cytosol] + 1-Hexadecanoyl-2-(9Z-octadecenoyl)-sn-glycero-3-phosphoethanolamine [cytosol]

2803. Mg2+-Atpase, EC 3.6.3.1
   H2O [extracellular] + ATP [cytosol] + 1-16:0-2-18:2-phosphatidylethanolamine [extracellular] -> ADP [cytosol] + Phosphate [cytosol] + H+ [cytosol] + 1-16:0-2-18:2-phosphatidylethanolamine [cytosol]

2804. Mg2+-Atpase, EC 3.6.3.1
   H2O [extracellular] + ATP [cytosol] + 1-16:0-2-18:3-phosphatidylethanolamine [extracellular] -> ADP [cytosol] + Phosphate [cytosol] + H+ [cytosol] + 1-16:0-2-18:3-phosphatidylethanolamine [cytosol]

2805. Mg2+-Atpase, EC 3.6.3.1
   H2O [extracellular] + ATP [cytosol] + 1-(9Z-hexadecenoyl)-2-(9Z,12Z-octadecadienoyl)-sn-glycero-3-phosphoethanolamine [extracellular] -> ADP [cytosol] + Phosphate [cytosol] + H+ [cytosol] + 1-(9Z-hexadecenoyl)-2-(9Z,12Z-octadecadienoyl)-sn-glycero-3-phosphoethanolamine [cytosol]

2806. Mg2+-Atpase, EC 3.6.3.1
   H2O [extracellular] + ATP [cytosol] + 1-(9Z-hexadecenoyl)-2-(9Z,12Z,15Z-octadecatrienoyl)-sn-glycero-3-phosphoethanolamine [extracellular] -> ADP [cytosol] + Phosphate [cytosol] + H+ [cytosol] + 1-(9Z-hexadecenoyl)-2-(9Z,12Z,15Z-octadecatrienoyl)-sn-glycero-3-phosphoethanolamine [cytosol]

2807. Mg2+-Atpase, EC 3.6.3.1
   H2O [extracellular] + ATP [cytosol] + 1-18:0-2-18:1-phosphatidylethanolamine [extracellular] -> ADP [cytosol] + Phosphate [cytosol] + H+ [cytosol] + 1-18:0-2-18:1-phosphatidylethanolamine [cytosol]

2808. Mg2+-Atpase, EC 3.6.3.1
   H2O [extracellular] + ATP [cytosol] + 1-18:0-2-18:2-phosphatidylethanolamine [extracellular] -> ADP [cytosol] + Phosphate [cytosol] + H+ [cytosol] + 1-18:0-2-18:2-phosphatidylethanolamine [cytosol]

2809. Mg2+-Atpase, EC 3.6.3.1
   H2O [extracellular] + ATP [cytosol] + 1,2-(9Z-octadecenoyl)-sn-glycero-3-phosphoethanolamine [extracellular] -> ADP [cytosol] + Phosphate [cytosol] + H+ [cytosol] + 1,2-(9Z-octadecenoyl)-sn-glycero-3-phosphoethanolamine [cytosol]

2810. Mg2+-Atpase, EC 3.6.3.1
   H2O [extracellular] + ATP [cytosol] + 1-18:0-2-18:3-phosphatidylethanolamine [extracellular] -> ADP [cytosol] + Phosphate [cytosol] + H+ [cytosol] + 1-18:0-2-18:3-phosphatidylethanolamine [cytosol]

2811. Mg2+-Atpase, EC 3.6.3.1
   H2O [extracellular] + ATP [cytosol] + 1-(9Z)-octadecenoyl-2-(9Z,12Z)-octadecadienoyl-sn-glycero-3-phosphoethanolamine [extracellular] -> ADP [cytosol] + Phosphate [cytosol] + H+ [cytosol] + 1-(9Z)-octadecenoyl-2-(9Z,12Z)-octadecadienoyl-sn-glycero-3-phosphoethanolamine [cytosol]

2812. Mg2+-Atpase, EC 3.6.3.1
   H2O [extracellular] + ATP [cytosol] + 1,2-(9Z,12Z-octadecadienoyl)-sn-glycero-3-phosphoethanolamine [extracellular] -> ADP [cytosol] + Phosphate [cytosol] + H+ [cytosol] + 1,2-(9Z,12Z-octadecadienoyl)-sn-glycero-3-phosphoethanolamine [cytosol]

2813. Mg2+-Atpase, EC 3.6.3.1
   H2O [extracellular] + ATP [cytosol] + 1-(9Z-octadecenoyl)-2-(9Z,12Z,15Z-octadecatrienoyl)-sn-glycero-3-phosphoethanolamine [extracellular] -> ADP [cytosol] + Phosphate [cytosol] + H+ [cytosol] + 1-(9Z-octadecenoyl)-2-(9Z,12Z,15Z-octadecatrienoyl)-sn-glycero-3-phosphoethanolamine [cytosol]

2814. Mg2+-Atpase, EC 3.6.3.1
   H2O [extracellular] + ATP [cytosol] + 1-(9Z,12Z-octadecadienoyl)-2-(9Z,12Z,15Z-octadecatrienoyl)-sn-glycero-3-phosphoethanolamine [extracellular] -> ADP [cytosol] + Phosphate [cytosol] + H+ [cytosol] + 1-(9Z,12Z-octadecadienoyl)-2-(9Z,12Z,15Z-octadecatrienoyl)-sn-glycero-3-phosphoethanolamine [cytosol]

2815. Mg2+-Atpase, EC 3.6.3.1
   H2O [extracellular] + ATP [cytosol] + 1,2-(9Z,12Z,15Z-octadecatrienoyl)-sn-glycero-3-phosphoethanolamine [extracellular] -> ADP [cytosol] + Phosphate [cytosol] + H+ [cytosol] + 1,2-(9Z,12Z,15Z-octadecatrienoyl)-sn-glycero-3-phosphoethanolamine [cytosol]

2816. Mg2+-Atpase, EC 3.6.3.1
   H2O [extracellular] + ATP [cytosol] + 1-Hexadecanoyl-2-(9Z-octadecenoyl)-sn-glycero-3-phospho-1'-myo- inositol [extracellular] -> ADP [cytosol] + Phosphate [cytosol] + H+ [cytosol] + 1-Hexadecanoyl-2-(9Z-octadecenoyl)-sn-glycero-3-phospho-1'-myo- inositol [cytosol]

2817. Mg2+-Atpase, EC 3.6.3.1
   H2O [extracellular] + ATP [cytosol] + (2R)-3-(hexadecanoyloxy)-2-[(9Z,12Z)-octadeca-9,12-dienoyloxy]propyl (1S,2R,3R,4S,5S,6R)-2,3,4,5,6-pentahydroxycyclohexyl phosphate [extracellular] -> ADP [cytosol] + Phosphate [cytosol] + H+ [cytosol] + (2R)-3-(hexadecanoyloxy)-2-[(9Z,12Z)-octadeca-9,12-dienoyloxy]propyl (1S,2R,3R,4S,5S,6R)-2,3,4,5,6-pentahydroxycyclohexyl phosphate [cytosol]

2818. Mg2+-Atpase, EC 3.6.3.1
   H2O [extracellular] + ATP [cytosol] + 1-16:0-2-18:3-phosphatidylinositol [extracellular] -> ADP [cytosol] + Phosphate [cytosol] + H+ [cytosol] + 1-16:0-2-18:3-phosphatidylinositol [cytosol]

2819. Mg2+-Atpase, EC 3.6.3.1
   H2O [extracellular] + ATP [cytosol] + 1-(9Z-hexadecenoyl)-2-(9Z,12Z,15Z-octadecatrienoyl)-sn-glycero-3-phospho-(1'-myo-inositol) [extracellular] -> ADP [cytosol] + Phosphate [cytosol] + H+ [cytosol] + 1-(9Z-hexadecenoyl)-2-(9Z,12Z,15Z-octadecatrienoyl)-sn-glycero-3-phospho-(1'-myo-inositol) [cytosol]

2820. Mg2+-Atpase, EC 3.6.3.1
   H2O [extracellular] + ATP [cytosol] + (2R)-3-(octadecanoyloxy)-2-[(9Z)-octadec-9-enoyloxy]propyl (1S,2R,3R,4S,5S,6R)-2,3,4,5,6-pentahydroxycyclohexyl phosphate [extracellular] -> ADP [cytosol] + Phosphate [cytosol] + H+ [cytosol] + (2R)-3-(octadecanoyloxy)-2-[(9Z)-octadec-9-enoyloxy]propyl (1S,2R,3R,4S,5S,6R)-2,3,4,5,6-pentahydroxycyclohexyl phosphate [cytosol]

2821. Mg2+-Atpase, EC 3.6.3.1
   H2O [extracellular] + ATP [cytosol] + (2R)-2-[(9Z,12Z)-octadeca-9,12-dienoyloxy]-3-(octadecanoyloxy)propyl (1S,2R,3R,4S,5S,6R)-2,3,4,5,6-pentahydroxycyclohexyl phosphate [extracellular] -> ADP [cytosol] + Phosphate [cytosol] + H+ [cytosol] + (2R)-2-[(9Z,12Z)-octadeca-9,12-dienoyloxy]-3-(octadecanoyloxy)propyl (1S,2R,3R,4S,5S,6R)-2,3,4,5,6-pentahydroxycyclohexyl phosphate [cytosol]

2822. Mg2+-Atpase, EC 3.6.3.1
   H2O [extracellular] + ATP [cytosol] + 1-18:0-2-18:3-phosphatidylinositol [extracellular] -> ADP [cytosol] + Phosphate [cytosol] + H+ [cytosol] + 1-18:0-2-18:3-phosphatidylinositol [cytosol]

2823. Mg2+-Atpase, EC 3.6.3.1
   H2O [extracellular] + ATP [cytosol] + 1-(9Z-octadecenoyl)-2-(9Z,12Z-octadecadienoyl)-sn-glycero-3-phospho-(1'-myo-inositol) [extracellular] -> ADP [cytosol] + Phosphate [cytosol] + H+ [cytosol] + 1-(9Z-octadecenoyl)-2-(9Z,12Z-octadecadienoyl)-sn-glycero-3-phospho-(1'-myo-inositol) [cytosol]

2824. Mg2+-Atpase, EC 3.6.3.1
   H2O [extracellular] + ATP [cytosol] + (2R)-2,3-bis[(9Z,12Z)-octadeca-9,12-dienoyloxy]propyl (1S,2R,3R,4S,5S,6R)-2,3,4,5,6-pentahydroxycyclohexyl phosphate [extracellular] -> ADP [cytosol] + Phosphate [cytosol] + H+ [cytosol] + (2R)-2,3-bis[(9Z,12Z)-octadeca-9,12-dienoyloxy]propyl (1S,2R,3R,4S,5S,6R)-2,3,4,5,6-pentahydroxycyclohexyl phosphate [cytosol]

2825. Mg2+-Atpase, EC 3.6.3.1
   H2O [extracellular] + ATP [cytosol] + 1-(9Z-octadecenoyl)-2-(9Z,12Z,15Z-octadecatrienoyl)-sn-glycero-3-phospho-(1'-myo-inositol) [extracellular] -> ADP [cytosol] + Phosphate [cytosol] + H+ [cytosol] + 1-(9Z-octadecenoyl)-2-(9Z,12Z,15Z-octadecatrienoyl)-sn-glycero-3-phospho-(1'-myo-inositol) [cytosol]

2826. Mg2+-Atpase, EC 3.6.3.1
   H2O [extracellular] + ATP [cytosol] + 1-(9Z,12Z-octadecadienoyl)-2-(9Z,12Z,15Z-octadecatrienoyl)-sn-glycero-3-phospho-(1'-myo-inositol) [extracellular] -> ADP [cytosol] + Phosphate [cytosol] + H+ [cytosol] + 1-(9Z,12Z-octadecadienoyl)-2-(9Z,12Z,15Z-octadecatrienoyl)-sn-glycero-3-phospho-(1'-myo-inositol) [cytosol]

2827. Mg2+-Atpase, EC 3.6.3.1
   H2O [extracellular] + ATP [cytosol] + 1,2-(9Z,12Z,15Z-octadecatrienoyl)-sn-glycero-3-phospho-(1'-myo-inositol) [extracellular] -> ADP [cytosol] + Phosphate [cytosol] + H+ [cytosol] + 1,2-(9Z,12Z,15Z-octadecatrienoyl)-sn-glycero-3-phospho-(1'-myo-inositol) [cytosol]

2828. Mg2+-Atpase, EC 3.6.3.1
   H2O [extracellular] + ATP [cytosol] + 1-Hexadecanoyl-2-(9Z-octadecenoyl)-sn-glycero-3-phosphoserine [extracellular] -> ADP [cytosol] + Phosphate [cytosol] + H+ [cytosol] + 1-Hexadecanoyl-2-(9Z-octadecenoyl)-sn-glycero-3-phosphoserine [cytosol]

2829. Mg2+-Atpase, EC 3.6.3.1
   H2O [extracellular] + ATP [cytosol] + (2S,8R,18Z,21Z)-2-azaniumyl-5-oxido-10-oxo-8-[(hexadecanoyloxy)methyl]-4,6,9-trioxa-5-phosphaheptacosa-18,21-dien-1-oate 5-oxide [extracellular] -> ADP [cytosol] + Phosphate [cytosol] + H+ [cytosol] + (2S,8R,18Z,21Z)-2-azaniumyl-5-oxido-10-oxo-8-[(hexadecanoyloxy)methyl]-4,6,9-trioxa-5-phosphaheptacosa-18,21-dien-1-oate 5-oxide [cytosol]

2830. Mg2+-Atpase, EC 3.6.3.1
   H2O [extracellular] + ATP [cytosol] + 1-16:0-2-18:3-phosphatidylserine [extracellular] -> ADP [cytosol] + Phosphate [cytosol] + H+ [cytosol] + 1-16:0-2-18:3-phosphatidylserine [cytosol]

2831. Mg2+-Atpase, EC 3.6.3.1
   H2O [extracellular] + ATP [cytosol] + 1-(9Z-hexadecenoyl)-2-(9Z,12Z,15Z-octadecatrienoyl)-sn-glycero-3-phosphoserine [extracellular] -> ADP [cytosol] + Phosphate [cytosol] + H+ [cytosol] + 1-(9Z-hexadecenoyl)-2-(9Z,12Z,15Z-octadecatrienoyl)-sn-glycero-3-phosphoserine [cytosol]

2832. Mg2+-Atpase, EC 3.6.3.1
   H2O [extracellular] + ATP [cytosol] + (2S,8R)-2-azaniumyl-8-[(9Z)-octadec-9-enoyloxy]-5-oxido-11-oxo-4,6,10-trioxa-5-phosphaoctacosan-1-oate 5-oxide [extracellular] -> ADP [cytosol] + Phosphate [cytosol] + H+ [cytosol] + (2S,8R)-2-azaniumyl-8-[(9Z)-octadec-9-enoyloxy]-5-oxido-11-oxo-4,6,10-trioxa-5-phosphaoctacosan-1-oate 5-oxide [cytosol]

2833. Mg2+-Atpase, EC 3.6.3.1
   H2O [extracellular] + ATP [cytosol] + (2S,8R)-2-azaniumyl-8-{[(9Z,12Z)-octadeca-9,12-dienoyl]oxy}-5-oxido-5,11-dioxo-4,6,10-trioxa-5lambda(5)-phosphaoctacosan-1-oate [extracellular] -> ADP [cytosol] + Phosphate [cytosol] + H+ [cytosol] + (2S,8R)-2-azaniumyl-8-{[(9Z,12Z)-octadeca-9,12-dienoyl]oxy}-5-oxido-5,11-dioxo-4,6,10-trioxa-5lambda(5)-phosphaoctacosan-1-oate [cytosol]

2834. Mg2+-Atpase, EC 3.6.3.1
   H2O [extracellular] + ATP [cytosol] + 1-(9Z)-octadecenoyl-2-(9Z,12Z)-octadienoyl-sn-glycero-3-phospho-L-serine(1-) [extracellular] -> ADP [cytosol] + Phosphate [cytosol] + H+ [cytosol] + 1-(9Z)-octadecenoyl-2-(9Z,12Z)-octadienoyl-sn-glycero-3-phospho-L-serine(1-) [cytosol]

2835. Mg2+-Atpase, EC 3.6.3.1
   H2O [extracellular] + ATP [cytosol] + 1-18:0-2-18:3-phosphatidylserine [extracellular] -> ADP [cytosol] + Phosphate [cytosol] + H+ [cytosol] + 1-18:0-2-18:3-phosphatidylserine [cytosol]

2836. Mg2+-Atpase, EC 3.6.3.1
   H2O [extracellular] + ATP [cytosol] + 1,2-(9Z,12Z-octadecadienoyl)-sn-glycero-3-phosphoserine [extracellular] -> ADP [cytosol] + Phosphate [cytosol] + H+ [cytosol] + 1,2-(9Z,12Z-octadecadienoyl)-sn-glycero-3-phosphoserine [cytosol]

2837. Mg2+-Atpase, EC 3.6.3.1
   H2O [extracellular] + ATP [cytosol] + 1-(9Z,12Z-octadecadienoyl)-2-(9Z,12Z,15Z-octadecatrienoyl)-sn-glycero-3-phosphoserine [extracellular] -> ADP [cytosol] + Phosphate [cytosol] + H+ [cytosol] + 1-(9Z,12Z-octadecadienoyl)-2-(9Z,12Z,15Z-octadecatrienoyl)-sn-glycero-3-phosphoserine [cytosol]

2838. Mg2+-Atpase, EC 3.6.3.1
   H2O [extracellular] + ATP [cytosol] + 1,2-(9Z,12Z,15Z-octadecatrienoyl)-sn-glycero-3-phosphoserine [extracellular] -> ADP [cytosol] + Phosphate [cytosol] + H+ [cytosol] + 1,2-(9Z,12Z,15Z-octadecatrienoyl)-sn-glycero-3-phosphoserine [cytosol]

2839. Mg2+-Atpase, EC 3.6.3.1
   H2O [extracellular] + ATP [cytosol] + 1-Palmitoylglycerophosphocholine [extracellular] -> ADP [cytosol] + Phosphate [cytosol] + H+ [cytosol] + 1-Palmitoylglycerophosphocholine [cytosol]

2840. Mg2+-Atpase, EC 3.6.3.1
   H2O [extracellular] + ATP [cytosol] + (2R)-3-[(9Z)-hexadec-9-enoyloxy]-2-hydroxypropyl 2-(trimethylammonio)ethyl phosphate [extracellular] -> ADP [cytosol] + Phosphate [cytosol] + H+ [cytosol] + (2R)-3-[(9Z)-hexadec-9-enoyloxy]-2-hydroxypropyl 2-(trimethylammonio)ethyl phosphate [cytosol]

2841. Mg2+-Atpase, EC 3.6.3.1
   H2O [extracellular] + ATP [cytosol] + (2R)-2-hydroxy-3-(octadecanoyloxy)propyl 2-(trimethylazaniumyl)ethyl phosphate [extracellular] -> ADP [cytosol] + Phosphate [cytosol] + H+ [cytosol] + (2R)-2-hydroxy-3-(octadecanoyloxy)propyl 2-(trimethylazaniumyl)ethyl phosphate [cytosol]

2842. Mg2+-Atpase, EC 3.6.3.1
   H2O [extracellular] + ATP [cytosol] + 1-Oleoylglycerophosphocholine [extracellular] -> ADP [cytosol] + Phosphate [cytosol] + H+ [cytosol] + 1-Oleoylglycerophosphocholine [cytosol]

2843. Mg2+-Atpase, EC 3.6.3.1
   H2O [extracellular] + ATP [cytosol] + 1-Linoleoylglycerophosphocholine [extracellular] -> ADP [cytosol] + Phosphate [cytosol] + H+ [cytosol] + 1-Linoleoylglycerophosphocholine [cytosol]

2844. Mg2+-Atpase, EC 3.6.3.1
   H2O [extracellular] + ATP [cytosol] + (2R)-2-hydroxy-3-{[(9Z,12Z,15Z)-octadeca-9,12,15-trienoyl]oxy}propyl 2-(trimethylazaniumyl)ethyl phosphate [extracellular] -> ADP [cytosol] + Phosphate [cytosol] + H+ [cytosol] + (2R)-2-hydroxy-3-{[(9Z,12Z,15Z)-octadeca-9,12,15-trienoyl]oxy}propyl 2-(trimethylazaniumyl)ethyl phosphate [cytosol]

2845. Mg2+-Atpase, EC 3.6.3.1
   H2O [extracellular] + ATP [cytosol] + 1-16:0-2-lysophosphatidylethanolamine [extracellular] -> ADP [cytosol] + Phosphate [cytosol] + H+ [cytosol] + 1-16:0-2-lysophosphatidylethanolamine [cytosol]

2846. Mg2+-Atpase, EC 3.6.3.1
   H2O [extracellular] + ATP [cytosol] + 1-(9Z-hexadecenoyl)-sn-glycero-3-phosphoethanolamine [extracellular] -> ADP [cytosol] + Phosphate [cytosol] + H+ [cytosol] + 1-(9Z-hexadecenoyl)-sn-glycero-3-phosphoethanolamine [cytosol]

2847. Mg2+-Atpase, EC 3.6.3.1
   H2O [extracellular] + ATP [cytosol] + 1-(9Z)-octadecenoyl-sn-glycero-3-phosphoethanolamine zwitterion [extracellular] -> ADP [cytosol] + Phosphate [cytosol] + H+ [cytosol] + 1-(9Z)-octadecenoyl-sn-glycero-3-phosphoethanolamine zwitterion [cytosol]

2848. Mg2+-Atpase, EC 3.6.3.1
   H2O [extracellular] + ATP [cytosol] + 1-(9Z,12Z-octadecadienoyl)-sn-glycero-3-phosphoethanolamine [extracellular] -> ADP [cytosol] + Phosphate [cytosol] + H+ [cytosol] + 1-(9Z,12Z-octadecadienoyl)-sn-glycero-3-phosphoethanolamine [cytosol]

2849. Mg2+-Atpase, EC 3.6.3.1
   H2O [extracellular] + ATP [cytosol] + 1-(9Z,12Z,15Z-octadecatrienoyl)-sn-glycero-3-phosphoethanolamine [extracellular] -> ADP [cytosol] + Phosphate [cytosol] + H+ [cytosol] + 1-(9Z,12Z,15Z-octadecatrienoyl)-sn-glycero-3-phosphoethanolamine [cytosol]

2850. Mg2+-Atpase, EC 3.6.3.1
   H2O [extracellular] + ATP [cytosol] + 2-16:0-lysoPG [extracellular] -> ADP [cytosol] + Phosphate [cytosol] + H+ [cytosol] + 2-16:0-lysoPG [cytosol]

2851. Mg2+-Atpase, EC 3.6.3.1
   H2O [extracellular] + ATP [cytosol] + 2-(3E-hexadecenoyl)-sn-glycero-3-phospho-(1'-sn-glycerol) [extracellular] -> ADP [cytosol] + Phosphate [cytosol] + H+ [cytosol] + 2-(3E-hexadecenoyl)-sn-glycero-3-phospho-(1'-sn-glycerol) [cytosol]

2852. Mg2+-Atpase, EC 3.6.3.1
   H2O [extracellular] + ATP [cytosol] + (2S)-2,3-dihydroxypropyl (2R)-2-hydroxy-3-[(9Z)-octadec-9-enoyloxy]propyl phosphate [extracellular] -> ADP [cytosol] + Phosphate [cytosol] + H+ [cytosol] + (2S)-2,3-dihydroxypropyl (2R)-2-hydroxy-3-[(9Z)-octadec-9-enoyloxy]propyl phosphate [cytosol]

2853. Mg2+-Atpase, EC 3.6.3.1
   H2O [extracellular] + ATP [cytosol] + 1-(9Z,12Z-octadecadienoyl)-sn-glycero-3-phospho-(1'-sn-glycerol) [extracellular] -> ADP [cytosol] + Phosphate [cytosol] + H+ [cytosol] + 1-(9Z,12Z-octadecadienoyl)-sn-glycero-3-phospho-(1'-sn-glycerol) [cytosol]

2854. Mg2+-Atpase, EC 3.6.3.1
   H2O [extracellular] + ATP [cytosol] + 1-(9Z,12Z,15Z-octadecatrienoyl)-sn-glycero-3-phospho-(1'-sn-glycerol) [extracellular] -> ADP [cytosol] + Phosphate [cytosol] + H+ [cytosol] + 1-(9Z,12Z,15Z-octadecatrienoyl)-sn-glycero-3-phospho-(1'-sn-glycerol) [cytosol]

2855. Mg2+-Atpase, EC 3.6.3.1
   H2O [extracellular] + ATP [cytosol] + 1-(9Z,12Z,15Z-octadecatrienoyl)-2-hexadecanoyl-sn-glycero-3-phosphate [extracellular] -> ADP [cytosol] + Phosphate [cytosol] + H+ [cytosol] + 1-(9Z,12Z,15Z-octadecatrienoyl)-2-hexadecanoyl-sn-glycero-3-phosphate [cytosol]

2856. Mg2+-Atpase, EC 3.6.3.1
   H2O [extracellular] + ATP [cytosol] + 1-(9Z,12Z-octadecadienoyl)-2-(7Z-hexadecenoyl)-sn-glycero-3-phosphate [extracellular] -> ADP [cytosol] + Phosphate [cytosol] + H+ [cytosol] + 1-(9Z,12Z-octadecadienoyl)-2-(7Z-hexadecenoyl)-sn-glycero-3-phosphate [cytosol]

2857. Mg2+-Atpase, EC 3.6.3.1
   H2O [extracellular] + ATP [cytosol] + 1-(9Z,12Z,15Z-octadecatrienoyl)-2-(7Z-hexadecenoyl)-sn-glycero-3-phosphate [extracellular] -> ADP [cytosol] + Phosphate [cytosol] + H+ [cytosol] + 1-(9Z,12Z,15Z-octadecatrienoyl)-2-(7Z-hexadecenoyl)-sn-glycero-3-phosphate [cytosol]

2858. Mg2+-Atpase, EC 3.6.3.1
   H2O [extracellular] + ATP [cytosol] + 1-20:0-2-18:2-phosphatidylcholine [extracellular] -> ADP [cytosol] + Phosphate [cytosol] + H+ [cytosol] + 1-20:0-2-18:2-phosphatidylcholine [cytosol]

2859. Mg2+-Atpase, EC 3.6.3.1
   H2O [extracellular] + ATP [cytosol] + 1-(11Z-eicosenoyl)-2-(9Z,12Z-octadecadienoyl)-sn-glycero-3-phosphocholine [extracellular] -> ADP [cytosol] + Phosphate [cytosol] + H+ [cytosol] + 1-(11Z-eicosenoyl)-2-(9Z,12Z-octadecadienoyl)-sn-glycero-3-phosphocholine [cytosol]

2860. Mg2+-Atpase, EC 3.6.3.1
   H2O [extracellular] + ATP [cytosol] + 1-20:0-2-18:3-phosphatidylcholine [extracellular] -> ADP [cytosol] + Phosphate [cytosol] + H+ [cytosol] + 1-20:0-2-18:3-phosphatidylcholine [cytosol]

2861. Mg2+-Atpase, EC 3.6.3.1
   H2O [extracellular] + ATP [cytosol] + 1-(11Z-eicosenoyl)-2-(9Z,12Z,15Z-octadecatrienoyl)-sn-glycero-3-phosphocholine [extracellular] -> ADP [cytosol] + Phosphate [cytosol] + H+ [cytosol] + 1-(11Z-eicosenoyl)-2-(9Z,12Z,15Z-octadecatrienoyl)-sn-glycero-3-phosphocholine [cytosol]

2862. Mg2+-Atpase, EC 3.6.3.1
   H2O [extracellular] + ATP [cytosol] + 1-(11Z,14Z-eicosadienoyl)-2-(9Z,12Z-octadecadienoyl)-sn-glycero-3-phosphocholine [extracellular] -> ADP [cytosol] + Phosphate [cytosol] + H+ [cytosol] + 1-(11Z,14Z-eicosadienoyl)-2-(9Z,12Z-octadecadienoyl)-sn-glycero-3-phosphocholine [cytosol]

2863. Mg2+-Atpase, EC 3.6.3.1
   H2O [extracellular] + ATP [cytosol] + 1-(11Z,14Z-eicosadienoyl)-2-(9Z,12Z,15Z-octadecatrienoyl)-sn-glycero-3-phosphocholine [extracellular] -> ADP [cytosol] + Phosphate [cytosol] + H+ [cytosol] + 1-(11Z,14Z-eicosadienoyl)-2-(9Z,12Z,15Z-octadecatrienoyl)-sn-glycero-3-phosphocholine [cytosol]

2864. Mg2+-Atpase, EC 3.6.3.1
   H2O [extracellular] + ATP [cytosol] + 1-(11Z,14Z,17Z-eicosatrienoyl)-2-(9Z,12Z,15Z-octadecatrienoyl)-sn-glycero-3-phosphocholine [extracellular] -> ADP [cytosol] + Phosphate [cytosol] + H+ [cytosol] + 1-(11Z,14Z,17Z-eicosatrienoyl)-2-(9Z,12Z,15Z-octadecatrienoyl)-sn-glycero-3-phosphocholine [cytosol]

2865. Mg2+-Atpase, EC 3.6.3.1
   H2O [extracellular] + ATP [cytosol] + 1-(13Z-docosenoyl)-2-(9Z-octadecenoyl)-sn-glycero-3-phosphocholine [extracellular] -> ADP [cytosol] + Phosphate [cytosol] + H+ [cytosol] + 1-(13Z-docosenoyl)-2-(9Z-octadecenoyl)-sn-glycero-3-phosphocholine [cytosol]

2866. Mg2+-Atpase, EC 3.6.3.1
   H2O [extracellular] + ATP [cytosol] + 1-22:0-2-18:2-phosphatidylcholine [extracellular] -> ADP [cytosol] + Phosphate [cytosol] + H+ [cytosol] + 1-22:0-2-18:2-phosphatidylcholine [cytosol]

2867. Mg2+-Atpase, EC 3.6.3.1
   H2O [extracellular] + ATP [cytosol] + 1-22:0-2-18:3-phosphatidylcholine [extracellular] -> ADP [cytosol] + Phosphate [cytosol] + H+ [cytosol] + 1-22:0-2-18:3-phosphatidylcholine [cytosol]

2868. Mg2+-Atpase, EC 3.6.3.1
   H2O [extracellular] + ATP [cytosol] + 1-(13Z-docosenoyl)-2-(9Z,12Z,15Z-octadecatrienoyl)-sn-glycero-3-phosphocholine [extracellular] -> ADP [cytosol] + Phosphate [cytosol] + H+ [cytosol] + 1-(13Z-docosenoyl)-2-(9Z,12Z,15Z-octadecatrienoyl)-sn-glycero-3-phosphocholine [cytosol]

2869. Mg2+-Atpase, EC 3.6.3.1
   H2O [extracellular] + ATP [cytosol] + 1-(13Z,16Z-docosadienoyl)-2-(9Z,12Z,15Z-octadecatrienoyl)-sn-glycero-3-phosphocholine [extracellular] -> ADP [cytosol] + Phosphate [cytosol] + H+ [cytosol] + 1-(13Z,16Z-docosadienoyl)-2-(9Z,12Z,15Z-octadecatrienoyl)-sn-glycero-3-phosphocholine [cytosol]

2870. Mg2+-Atpase, EC 3.6.3.1
   H2O [extracellular] + ATP [cytosol] + 1-20:0-2-18:2-phosphatidylethanolamine [extracellular] -> ADP [cytosol] + Phosphate [cytosol] + H+ [cytosol] + 1-20:0-2-18:2-phosphatidylethanolamine [cytosol]

2871. Mg2+-Atpase, EC 3.6.3.1
   H2O [extracellular] + ATP [cytosol] + 1-(11Z-eicosenoyl)-2-(9Z,12Z-octadecadienoyl)-sn-glycero-3-phosphoethanolamine [extracellular] -> ADP [cytosol] + Phosphate [cytosol] + H+ [cytosol] + 1-(11Z-eicosenoyl)-2-(9Z,12Z-octadecadienoyl)-sn-glycero-3-phosphoethanolamine [cytosol]

2872. Mg2+-Atpase, EC 3.6.3.1
   H2O [extracellular] + ATP [cytosol] + 1-20:0-2-18:3-phosphatidylethanolamine [extracellular] -> ADP [cytosol] + Phosphate [cytosol] + H+ [cytosol] + 1-20:0-2-18:3-phosphatidylethanolamine [cytosol]

2873. Mg2+-Atpase, EC 3.6.3.1
   H2O [extracellular] + ATP [cytosol] + 1-(11Z-eicosenoyl)-2-(9Z,12Z,15Z-octadecatrienoyl)-sn-glycero-3-phosphoethanolamine [extracellular] -> ADP [cytosol] + Phosphate [cytosol] + H+ [cytosol] + 1-(11Z-eicosenoyl)-2-(9Z,12Z,15Z-octadecatrienoyl)-sn-glycero-3-phosphoethanolamine [cytosol]

2874. Mg2+-Atpase, EC 3.6.3.1
   H2O [extracellular] + ATP [cytosol] + 1-(11Z,14Z-eicosadienoyl)-2-(9Z,12Z-octadecadienoyl)-sn-glycero-3-phosphoethanolamine [extracellular] -> ADP [cytosol] + Phosphate [cytosol] + H+ [cytosol] + 1-(11Z,14Z-eicosadienoyl)-2-(9Z,12Z-octadecadienoyl)-sn-glycero-3-phosphoethanolamine [cytosol]

2875. Mg2+-Atpase, EC 3.6.3.1
   H2O [extracellular] + ATP [cytosol] + 1-(11Z,14Z-eicosadienoyl)-2-(9Z,12Z,15Z-octadecatrienoyl)-sn-glycero-3-phosphoethanolamine [extracellular] -> ADP [cytosol] + Phosphate [cytosol] + H+ [cytosol] + 1-(11Z,14Z-eicosadienoyl)-2-(9Z,12Z,15Z-octadecatrienoyl)-sn-glycero-3-phosphoethanolamine [cytosol]

2876. Mg2+-Atpase, EC 3.6.3.1
   H2O [extracellular] + ATP [cytosol] + 1-(11Z,14Z,17Z-eicosatrienoyl)-2-(9Z,12Z,15Z-octadecatrienoyl)-sn-glycero-3-phosphoethanolamine [extracellular] -> ADP [cytosol] + Phosphate [cytosol] + H+ [cytosol] + 1-(11Z,14Z,17Z-eicosatrienoyl)-2-(9Z,12Z,15Z-octadecatrienoyl)-sn-glycero-3-phosphoethanolamine [cytosol]

2877. Mg2+-Atpase, EC 3.6.3.1
   H2O [extracellular] + ATP [cytosol] + 1-22:0-2-18:2-phosphatidylethanolamine [extracellular] -> ADP [cytosol] + Phosphate [cytosol] + H+ [cytosol] + 1-22:0-2-18:2-phosphatidylethanolamine [cytosol]

2878. Mg2+-Atpase, EC 3.6.3.1
   H2O [extracellular] + ATP [cytosol] + 1-22:0-2-18:3-phosphatidylethanolamine [extracellular] -> ADP [cytosol] + Phosphate [cytosol] + H+ [cytosol] + 1-22:0-2-18:3-phosphatidylethanolamine [cytosol]

2879. Mg2+-Atpase, EC 3.6.3.1
   H2O [extracellular] + ATP [cytosol] + 1-24:0-2-18:2-phosphatidylethanolamine [extracellular] -> ADP [cytosol] + Phosphate [cytosol] + H+ [cytosol] + 1-24:0-2-18:2-phosphatidylethanolamine [cytosol]

2880. Mg2+-Atpase, EC 3.6.3.1
   H2O [extracellular] + ATP [cytosol] + 1-24:0-2-18:3-phosphatidylethanolamine [extracellular] -> ADP [cytosol] + Phosphate [cytosol] + H+ [cytosol] + 1-24:0-2-18:3-phosphatidylethanolamine [cytosol]

2881. Mg2+-Atpase, EC 3.6.3.1
   H2O [extracellular] + ATP [cytosol] + 1-(15Z-tetracosenoyl)-2-(9Z,12Z-octadecadienoyl)-sn-glycero-3-phosphoethanolamine [extracellular] -> ADP [cytosol] + Phosphate [cytosol] + H+ [cytosol] + 1-(15Z-tetracosenoyl)-2-(9Z,12Z-octadecadienoyl)-sn-glycero-3-phosphoethanolamine [cytosol]

2882. Mg2+-Atpase, EC 3.6.3.1
   H2O [extracellular] + ATP [cytosol] + 1-(15Z-tetracosenoyl)-2-(9Z,12Z,15Z-octadecatrienoyl)-sn-glycero-3-phosphoethanolamine [extracellular] -> ADP [cytosol] + Phosphate [cytosol] + H+ [cytosol] + 1-(15Z-tetracosenoyl)-2-(9Z,12Z,15Z-octadecatrienoyl)-sn-glycero-3-phosphoethanolamine [cytosol]

2883. Mg2+-Atpase, EC 3.6.3.1
   H2O [extracellular] + ATP [cytosol] + 1-20:0-2-18:1-phosphatidylserine [extracellular] -> ADP [cytosol] + Phosphate [cytosol] + H+ [cytosol] + 1-20:0-2-18:1-phosphatidylserine [cytosol]

2884. Mg2+-Atpase, EC 3.6.3.1
   H2O [extracellular] + ATP [cytosol] + 1-20:0-2-18:2-phosphatidylserine [extracellular] -> ADP [cytosol] + Phosphate [cytosol] + H+ [cytosol] + 1-20:0-2-18:2-phosphatidylserine [cytosol]

2885. Mg2+-Atpase, EC 3.6.3.1
   H2O [extracellular] + ATP [cytosol] + 1-20:0-2-18:3-phosphatidylserine [extracellular] -> ADP [cytosol] + Phosphate [cytosol] + H+ [cytosol] + 1-20:0-2-18:3-phosphatidylserine [cytosol]

2886. Mg2+-Atpase, EC 3.6.3.1
   H2O [extracellular] + ATP [cytosol] + 1-(11Z-eicosenoyl)-2-(9Z,12Z-octadecadienoyl)-sn-glycero-3-phosphoserine [extracellular] -> ADP [cytosol] + Phosphate [cytosol] + H+ [cytosol] + 1-(11Z-eicosenoyl)-2-(9Z,12Z-octadecadienoyl)-sn-glycero-3-phosphoserine [cytosol]

2887. Mg2+-Atpase, EC 3.6.3.1
   H2O [extracellular] + ATP [cytosol] + 1-(11Z-eicosenoyl)-2-(9Z,12Z,15Z-octadecadienoyl)-sn-glycero-3-phosphoserine [extracellular] -> ADP [cytosol] + Phosphate [cytosol] + H+ [cytosol] + 1-(11Z-eicosenoyl)-2-(9Z,12Z,15Z-octadecadienoyl)-sn-glycero-3-phosphoserine [cytosol]

2888. Mg2+-Atpase, EC 3.6.3.1
   H2O [extracellular] + ATP [cytosol] + 1-(11Z,14Z-eicosadienoyl)-2-(9Z,12Z-octadecatrienoyl)-sn-glycero-3-phosphoserine [extracellular] -> ADP [cytosol] + Phosphate [cytosol] + H+ [cytosol] + 1-(11Z,14Z-eicosadienoyl)-2-(9Z,12Z-octadecatrienoyl)-sn-glycero-3-phosphoserine [cytosol]

2889. Mg2+-Atpase, EC 3.6.3.1
   H2O [extracellular] + ATP [cytosol] + 1-(11Z,14Z-eicosadienoyl)-2-(9Z,12Z,15Z-octadecadienoyl)-sn-glycero-3-phosphoserine [extracellular] -> ADP [cytosol] + Phosphate [cytosol] + H+ [cytosol] + 1-(11Z,14Z-eicosadienoyl)-2-(9Z,12Z,15Z-octadecadienoyl)-sn-glycero-3-phosphoserine [cytosol]

Subsystem: Transport